De Novo Triacylglycerol Biosynthesis TG(22:2(13Z,16Z)/22:5(4Z,7Z,10Z,13Z,16Z)/20:5(5Z,8Z,11Z,14Z,17Z)) (PW159075)

Organism: Bos taurus
Category: Metabolic
Propagated by homology from PW026037

Summary
A triglyceride (TG, triacylglycerol, TAG, or triacylglyceride) is an ester derived from glycerol and three fatty acids. Triglycerides are the main constituents of body fat in humans and other animals, as well as vegetable fat. They are also present in the blood to enable the bidirectional transference of adipose fat and blood glucose from the liver, and are a major component of human skin oils. (Wikipedia) De novo biosynthesis of triglycerides is also known as the phosphatidic acid pathway, and it is mainly associated with the liver and adipose tissue. All membrane-localized enzymes are coloured dark green in the image. First, dihydroxyacetone phosphate (or glycerone phosphate) from glycolysis is used by the cytosolic enzyme glycerol-3-phosphate dehydrogenase [NAD(+)] to synthesize sn-glycerol 3-phosphate. Second, the mitochondrial outer membrane enzyme glycerol-3-phosphate acyltransferase esterifies an acyl-group to the sn-1 position of sn-glycerol 3-phosphate to form 1-acyl-sn-glycerol 3-phosphate (lysophosphatidic acid or LPA). The next three steps are localized to the endoplasmic reticulum membrane. The enzyme 1-acyl-sn-glycerol-3-phosphate acyltransferase converts LPA into phosphatidic acid (1,2-diacyl-sn-glycerol 3-phosphate) by esterifying an acyl-group to the sn-2 position of the glycerol backbone. Next, magnesium-dependent phosphatidate phosphatase catalyzes the conversion of phosphatidic acid into diacylglycerol. Last, the enzyme diacylglycerol O-acyltransferase synthesizes triacylglycerol from diacylglycerol and a fatty acyl-CoA.

Proteins
Glycerol-3-phosphate dehydrogenase [NAD(+)], cytoplasmic (GPD1, Q5EA88)

Metabolites
Coenzyme A; DG(22:2(13Z,16Z)/22:5(4Z,7Z,10Z,13Z,16Z)/0:0); Dihydroxyacetone phosphate; Docosadienoyl-CoA; Eicosapentaenoyl-CoA; Glycerol 3-phosphate; Hydrogen Ion; LysoPA(22:2(13Z,16Z)/0:0); NAD; NADH; Osbondoyl-CoA; PA(22:2(13Z,16Z)/22:5(4Z,7Z,10Z,13Z,16Z)); Phosphate; TG(22:2(13Z,16Z)/22:5(4Z,7Z,10Z,13Z,16Z)/20:5(5Z,8Z,11Z,14Z,17Z)); Water

Reactions among these elements
1. Dihydroxyacetone phosphate + NADH => Glycerol 3-phosphate + NAD; catalyst: Glycerol-3-phosphate dehydrogenase [NAD(+)], cytoplasmic (GPD1)
2. Docosadienoyl-CoA + Glycerol 3-phosphate => Coenzyme A + LysoPA(22:2(13Z,16Z)/0:0); catalyst: Glycerol-3-phosphate acyltransferase (GNPAT)
3. LysoPA(22:2(13Z,16Z)/0:0) + Osbondoyl-CoA => Coenzyme A + PA(22:2(13Z,16Z)/22:5(4Z,7Z,10Z,13Z,16Z)); catalyst: 1-Acyl-sn-glycerol-3-phosphate acyltransferase (AGPAT1)
4. PA(22:2(13Z,16Z)/22:5(4Z,7Z,10Z,13Z,16Z)) + Water => DG(22:2(13Z,16Z)/22:5(4Z,7Z,10Z,13Z,16Z)/0:0) + Phosphate; catalyst: Phosphatidate phosphatase
5. DG(22:2(13Z,16Z)/22:5(4Z,7Z,10Z,13Z,16Z)/0:0) + Eicosapentaenoyl-CoA => TG(22:2(13Z,16Z)/22:5(4Z,7Z,10Z,13Z,16Z)/20:5(5Z,8Z,11Z,14Z,17Z)) + Coenzyme A; catalyst: Diacylglycerol O-acyltransferase